Pathway: Biosynthesis of nucleotide sugars - Bifidobacterium canis SY61
KEGG pathway bfca01250
Organism: Bifidobacterium canis SY61
Genes are placed on KEGG's reference pathway by orthology. The organism may not use every step.
Only part of this genome's gene assignments is listed here.
Class: Pathway map

[UDP-GlcNAc biosynthesis, prokaryotes, Fru-6P => UDP-GlcNAc (module M00909, complete in this genome)]
Step 1: D-Fructose 6-phosphate => D-Glucosamine 6-phosphate. Reaction R00768.
Step 2: D-Glucosamine 6-phosphate => alpha-D-Glucosamine 1-phosphate. Reaction R02060.
Step 3: alpha-D-Glucosamine 1-phosphate => N-Acetyl-alpha-D-glucosamine 1-phosphate. Acetyl-CoA + alpha-D-Glucosamine 1-phosphate <=> CoA + N-Acetyl-alpha-D-glucosamine 1-phosphate (R05332, EC 2.3.1.157). Catalysed by bifunctional UDP-N-acetylglucosamine pyrophosphorylase / glucosamine-1-phosphate N-acetyltransferase: glmU (BCSY61_01470).
Step 4: N-Acetyl-alpha-D-glucosamine 1-phosphate => UDP-N-acetyl-alpha-D-glucosamine. UTP + N-Acetyl-alpha-D-glucosamine 1-phosphate <=> Diphosphate + UDP-N-acetyl-alpha-D-glucosamine (R00416, EC 2.7.7.23). Catalysed by bifunctional UDP-N-acetylglucosamine pyrophosphorylase / glucosamine-1-phosphate N-acetyltransferase: glmU.

[UDP-Glc biosynthesis, Glc => UDP-Glc (module M00549, partly present)]
Step 1: alpha-D-Glucose => alpha-D-Glucose 6-phosphate. Polyphosphate + alpha-D-Glucose <=> Polyphosphate + alpha-D-Glucose 6-phosphate (R02189, EC 2.7.1.63). Catalysed by polyphosphate glucokinase: BCSY61_01980.
Step 2: alpha-D-Glucose 6-phosphate => D-Glucose 1-phosphate. D-Glucose 1-phosphate <=> alpha-D-Glucose 6-phosphate (R00959, EC 5.4.2.2). Catalysed by phosphoglucomutase: pgm (BCSY61_04570).
Step 3: D-Glucose 1-phosphate => UDP-glucose. Reaction R00289.

[Further reactions]
  UDP-glucose <=> UDP-alpha-D-galactose (R00291, EC 5.1.3.2). Catalysed by UDP-glucose 4-epimerase: galE (BCSY61_04220).
  D-Glucose 1-phosphate => ADP-glucose. ATP + D-Glucose 1-phosphate <=> Diphosphate + ADP-glucose (R00948, EC 2.7.7.27). Catalysed by glucose-1-phosphate adenylyltransferase: glgC (BCSY61_16790).

[Modules complete in this genome]
  UDP-GlcNAc biosynthesis, prokaryotes, Fru-6P => UDP-GlcNAc (M00909)
  UDP-Galf biosynthesis, UDP-Glc => UDP-Galf (M01004)
